One subsystem of AGORA 1.03 Gemella sanguinis M325, a genome-scale metabolic model of Gemella sanguinis M325: 18 reactions and 15 genes.

1. 2-Deoxy-D-ribose-5-phosphate acetaldehyde-lyase
   2-deoxy-D-ribose 5-phosphate(2-) <=> acetaldehyde + Glyceraldehyde 3-phosphate  (cytosol)
   Genes: g.2335.peg.1598

2. Transaldolase, EC 2.2.1.2
   Glyceraldehyde 3-phosphate + Sedoheptulose 7-phosphate <=> D-Erythrose 4-phosphate + D-Fructose 6-phosphate  (cytosol)
   Genes: 562983.3.peg.1356 or 562983.3.peg.676

3. Sedoheptulose 1,7-bisphosphate D-glyceraldehyde-3-phosphate-lyase, EC 4.1.2, 4.1.2.13
   Sedoheptulose 1,7-bisphosphate <=> Dihydroxyacetone phosphate + D-Erythrose 4-phosphate  (cytosol)
   Genes: g.2335.peg.1534

4. Transketolase, EC 2.2.1.1
   D-Erythrose 4-phosphate + D-xylulose 5-phosphate(2-) <=> D-Fructose 6-phosphate + Glyceraldehyde 3-phosphate  (cytosol)
   Genes: 562983.3.peg.1567

5. Transketolase, EC 2.2.1.1
   alpha-D-Ribose 5-phosphate + D-xylulose 5-phosphate(2-) <=> Glyceraldehyde 3-phosphate + Sedoheptulose 7-phosphate  (cytosol)
   Genes: 562983.3.peg.1567

6. ATPSedoheptulose 7-phosphate 1-phosphotransferase, EC 2.7.1, 2.7.1.11
   ATP + Sedoheptulose 7-phosphate => ADP + H+ + Sedoheptulose 1,7-bisphosphate  (cytosol)
   Genes: g.2335.peg.290

7. beta-D-Glucose-6-phosphateNADP+ 1-oxoreductase, EC 1.1.1.363, 1.1.1.49
   beta-D-glucose 6-phosphate + NADP+ <=> 6-phospho-D-glucono-1,5-lactone + H+ + NADPH  (cytosol)
   Genes: 562983.3.peg.709

8. Glucose 6-Phosphate Dehydrogenase, EC 1.1.1.363, 1.1.1.49
   D-Glucose 6-phosphate + NADP+ <=> 6-phospho-D-glucono-1,5-lactone + H+ + NADPH  (cytosol)
   Genes: 562983.3.peg.709

9. 6-Phosphogluconolactonase, EC 3.1.1.31
   6-phospho-D-glucono-1,5-lactone + H2O => 6-Phospho-D-gluconate + H+  (cytosol)
   Genes: 562983.3.peg.627

10. Phosphogluconate Dehydrogenase, EC 1.1.1.351, 1.1.1.44
   6-Phospho-D-gluconate + NADP+ => CO2 + NADPH + D-ribulose 5-phosphate(2-)  (cytosol)
   Genes: 562983.3.peg.708

11. Ribulose 5-Phosphate 3-Epimerase, EC 5.1.3.1
   D-ribulose 5-phosphate(2-) <=> D-xylulose 5-phosphate(2-)  (cytosol)
   Genes: g.2335.peg.931

12. Ribose-5-Phosphate Isomerase, EC 5.3.1.6
   alpha-D-Ribose 5-phosphate <=> D-ribulose 5-phosphate(2-)  (cytosol)
   Genes: 562983.3.peg.400

13. phosphogluconate dehydrogenase, NAD-dependent
   6-Phospho-D-gluconate + NAD+ => CO2 + NADH + D-ribulose 5-phosphate(2-)  (cytosol)
   Genes: g.2335.peg.1028

14. Ribokinase, EC 2.7.1.15
   ATP + D-ribose => ADP + H+ + alpha-D-Ribose 5-phosphate  (cytosol)

15. Phosphoribosylpyrophosphate Synthetase, EC 2.7.6.1
   ATP + alpha-D-Ribose 5-phosphate <=> AMP + H+ + 5-Phospho-alpha-D-ribose 1-diphosphate  (cytosol)
   Genes: g.2335.peg.1319

16. D-Ribulokinase
   ATP + D-ribulose => ADP + H+ + D-ribulose 5-phosphate(2-)  (cytosol)
   Genes: g.2335.peg.801

17. L-ribulokinase (L-ribulose), EC 2.7.1.16
   ATP + L-Ribulose => ADP + H+ + L-Ribulose 5-phosphate  (cytosol)

18. Xylitol Dehydrogenase (D-Xyulose-Forming)
   NAD+ + xylitol <=> H+ + NADH + D-xylulose  (cytosol)
   Genes: g.2335.peg.1668

Subsystem: Pentose phosphate pathway